Propanoate metabolism in Corynebacterium diphtheriae (strain PW8)
Subsystem of Path2Models BMID000000141292, a genome-scale metabolic model of Corynebacterium diphtheriae (strain PW8). It holds 10 reactions and 14 genes.
The model assigns no subsystems; reactions are grouped by the KEGG pathway of their KEGG reaction, so a group may be only a fragment of its pathway. Arrows are two-way because the pipeline did not curate directions.

1. (R)-Methylmalonyl-CoA CoA-carbonylmutase, EC 5.4.99.2
   succinyl-CoA(5-) <-> (R)-methylmalonyl-CoA(5-)  (intracellular)
   Genes: CDPW8_1251 or CDPW8_1252
   KEGG R00833

2. Methylmalonyl-CoA epimerase, EC 5.1.99.1
   (R)-methylmalonyl-CoA(5-) <-> (S)-methylmalonyl-CoA(5-)  (intracellular)
   Genes: CDPW8_1030
   KEGG R02765

3. Propanoyl-CoA:carbon-dioxide ligase (ADP-forming), EC 6.4.1.3
   H(+) + (S)-methylmalonyl-CoA(5-) + ADP + phosphate <-> ATP + bicarbonate + propionyl-CoA(4-)  (intracellular)
   Genes: CDPW8_0658 or CDPW8_0660
   KEGG R01859

4. Acetyl-CoA:carbon-dioxide ligase (ADP-forming), EC 6.4.1.2
   H(+) + malonyl-CoA(5-) + ADP + phosphate <-> acetyl-CoA(4-) + ATP + bicarbonate  (intracellular)
   Genes: CDPW8_0782 or CDPW8_0649
   KEGG R00742

5. propanoyl-CoA:phosphate propanoyltransferase, EC 2.3.1.8, 2.3.1.n10
   CoA + propanoyl phosphate <-> propionyl-CoA(4-) + phosphate  (intracellular)
   Genes: CDPW8_2024
   KEGG R00921

6. propanoyl-CoA:formate C-propanoyltransferase, EC 2.3.1.54
   formate + propionyl-CoA(4-) <-> CoA + 2-oxobutanoate  (intracellular)
   Genes: CDPW8_0382
   KEGG R06987

7. 2-Hydroxybutyrate:NAD+ oxidoreductase, EC 1.1.1.27
   H(+) + NADH(2-) + 2-oxobutanoate <-> 2-hydroxybutyrate + NAD(+)  (intracellular)
   Genes: CDPW8_0425 or CDPW8_2220
   KEGG R01000

8. Propane-1,3-diol:NAD+ 1-oxidoreductase, EC 1.1.1.1, 1.1.1.202
   H(+) + NADH(2-) + propanal <-> propan-1-ol + NAD(+)  (intracellular)
   Genes: MetaCyc_GHZP_2118_MONOMER
   KEGG R02377

9. 3-Hydroxypropionyl-CoA hydro-lyase, EC 4.2.1.116, 4.2.1.17
   H2O + acryloyl-CoA(4-) <-> 3-hydroxypropanoyl-CoA(4-)  (intracellular)
   Genes: CDPW8_0785
   KEGG R03045

10. ATP:propanoate phosphotransferase, EC 2.7.2.1, 2.7.2.15
   ATP + propionate <-> propanoyl phosphate + ADP  (intracellular)
   Genes: CDPW8_2023
   KEGG R01353

Genes: CDPW8_1251, CDPW8_1252, CDPW8_1030, CDPW8_0658, CDPW8_0660, CDPW8_0785, CDPW8_0782, CDPW8_0649, CDPW8_2024, CDPW8_0382, CDPW8_2023, CDPW8_0425, CDPW8_2220, MetaCyc_GHZP_2118_MONOMER